One subsystem of Lactobacillus harbinensis DSM 16991 (Tjmoutinho/Lactobacillus), a genome-scale metabolic model of Schleiferilactobacillus harbinensis DSM 16991: 8 reactions and 11 genes.
The model file names no subsystems; reactions are grouped by the subsystem or pathway that their identifiers have in BiGG, VMH, KEGG or MetaCyc, so a group may be only a fragment of its pathway.

1. ATP:D-glyceraldehyde 3-phosphotransferase, EC 2.7.1.28
   ATP + D-Glyceraldehyde <-> ADP + H+ + Glyceraldehyde3-phosphate  (cytosol)
   Genes: 1122147_._3_._peg_._1736 or 1122147_._3_._peg_._267 or 1122147_._3_._peg_._2913

2. ATP:L-rhamnulose 1-phosphotransferase, EC 2.7.1.5
   ATP + L-Rhamnulose <-> ADP + H+ + L-Rhamnulose 1-phosphate  (cytosol)
   Genes: 1122147_._3_._peg_._2842

3. L-Rhamnulose-1-phosphate lactaldehyde-lyase, EC 4.1.2.19
   L-Rhamnulose 1-phosphate <-> Glycerone-phosphate + L-Lactaldehyde  (cytosol)
   Genes: 1122147_._3_._peg_._433 or 1122147_._3_._peg_._810

4. ATP:6-deoxy-L-galactose 1-phosphotransferase, EC 2.7.1.52
   ATP + L-Fucose <-> ADP + H+ + L-Fucose 1-phosphate  (cytosol)
   Genes: 1122147_._3_._peg_._1247

5. ATP:D-fructose 1-phosphotransferase, EC 2.7.1.3
   ATP + D-Fructose <-> ADP + H+ + D-fructose-1-phosphate  (cytosol)
   Genes: 1122147_._3_._peg_._816

6. ATP:D-fructose-1-phosphate 6-phosphotransferase, EC 2.7.1.56
   ATP + D-fructose-1-phosphate <-> ADP + H+ + D-fructose-1,6-bisphosphate  (cytosol)
   Genes: 1122147_._3_._peg_._1247 or 1122147_._3_._peg_._741

7. L-fucose aldose-ketose-isomerase, EC 5.3.1.25, 5.3.1.3
   L-Fucose <-> L-Fuculose  (cytosol)
   Genes: 1122147_._3_._peg_._2841

8. D-Mannose 6-phosphate 1,6-phosphomutase, EC 5.4.2.8
   D-mannose-6-phosphate <-> D-Mannose1-phosphate  (cytosol)
   Genes: 1122147_._3_._peg_._324

Subsystem: Fructose and mannose metabolism